AGORA2 Sutterella wadsworthensis 3 1 45B: Tryptophan metabolism
Organism: Sutterella wadsworthensis 3 1 45B
10 reactions and 13 genes.

reaction | equation | compartment | EC | gene rule | PMID
anthranilate synthase | chorismate + L-glutamine => anthranilate + L-glutamate + H+ + Pyruvate | cytosol | 4.1.3.27 | 742821.3.54_2.peg or 742821.3.55_1.peg | -
anthranilate phosphoribosyltransferase | anthranilate + 5-Phospho-alpha-D-ribose 1-diphosphate => Diphosphate + N-(5-Phospho-D-ribosyl)anthranilate | cytosol | 2.4.2.18 | 742821.3.1584_5.peg | -
phosphoribosylanthranilate isomerase | N-(5-Phospho-D-ribosyl)anthranilate <=> 1-(2-Carboxyphenylamino)-1-deoxy-D-ribulose 5-phosphate | cytosol | 5.3.1.24 | 742821.3.1585_9_6.peg | -
indole-3-glycerol-phosphate synthase | 1-(2-Carboxyphenylamino)-1-deoxy-D-ribulose 5-phosphate + H+ => C-(3-Indolyl)-glycerol 3-phosphate + CO2 + H2O | cytosol | 4.1.1.48 | 742821.3.1585_9_6.peg | -
tryptophan synthase (indoleglycerol phosphate) | C-(3-Indolyl)-glycerol 3-phosphate + L-serine => Glyceraldehyde 3-phosphate + H2O + L-tryptophan | cytosol | 4.2.1.20 | 742821.3.1586_11.peg or 742821.3.1587_10.peg | -
tryptophan transaminase | 2-Oxoglutarate + L-tryptophan <=> L-glutamate + Indolepyruvate | cytosol | 2.6.1.27 | 742821.3.peg.917 or 742821.3.peg.1191 | -
tryptophan synthase (indoleglycerol phosphate) | C-(3-Indolyl)-glycerol 3-phosphate => Glyceraldehyde 3-phosphate + Indole | cytosol | 4.1.2.8, 4.2.1.20 | 742821.3.peg.1586 and 742821.3.peg.1587 | -
tryptophan synthase (indole) | Indole + L-serine => H2O + L-tryptophan | cytosol | 4.2.1.122, 4.2.1.20 | 742821.3.peg.1586 and 742821.3.peg.1587 | -
anthranilate synthase 2 | chorismate + Ammonium => anthranilate + H2O + H+ + Pyruvate | cytosol | 4.1.3.27 | 742821.3.peg.54 and 742821.3.peg.55 | -
N-Formyl-L-Kynurenine Amidohydrolase | N-formyl-L-kynurenine + H2O => L-kynurenine + Formate + H+ | cytosol | 3.5.1.9 | 742821.3.peg.2211 | -